Vitamin B6 metabolism in Amycolatopsis mediterranei (strain U-32)
Subsystem of Path2Models BMID000000141093, a genome-scale metabolic model of Amycolatopsis mediterranei (strain U-32). It holds 17 reactions and 53 genes.
The model assigns no subsystems; reactions are grouped by the KEGG pathway of their KEGG reaction, so a group may be only a fragment of its pathway. Arrows are two-way because the pipeline did not curate directions.

- H2O + pyridoxamine 5'-phosphate(1-) + dioxygen <-> NH4(+) + pyridoxal 5'-phosphate + hydrogen peroxide in the intracellular. Pyridoxamine-5'-phosphate:oxygen oxidoreductase (deaminating) (EC 1.4.3.5), encoded by AMED_0030 or AMED_8441 or MetaCyc_GCZN_30_MONOMER or MetaCyc_GCZN_152_MONOMER or MetaCyc_GCZN_392_MONOMER or MetaCyc_GCZN_644_MONOMER or MetaCyc_GCZN_2274_MONOMER or MetaCyc_GCZN_2785_MONOMER or MetaCyc_GCZN_2871_MONOMER or MetaCyc_GCZN_3864_MONOMER or MetaCyc_GCZN_5505_MONOMER or MetaCyc_GCZN_6131_MONOMER or MetaCyc_GCZN_6507_MONOMER or MetaCyc_GCZN_6642_MONOMER or MetaCyc_GCZN_6895_MONOMER or MetaCyc_GCZN_7131_MONOMER or MetaCyc_GCZN_8033_MONOMER or MetaCyc_GCZN_8135_MONOMER or MetaCyc_GCZN_8368_MONOMER or MetaCyc_GCZN_8544_MONOMER or MetaCyc_GCZN_8609_MONOMER or MetaCyc_GCZN_8610_MONOMER or MetaCyc_GCZN_8841_MONOMER or MetaCyc_GCZN_8911_MONOMER or MetaCyc_GCZN_9052_MONOMER.
- H2O + dioxygen + pyridoxaminium(1+) <-> NH4(+) + hydrogen peroxide + pyridoxal in the intracellular. Pyridoxamine:oxygen oxidoreductase (deaminating) (EC 1.4.3.5), encoded by AMED_0030 or AMED_8441.
- dioxygen + pyridoxine <-> hydrogen peroxide + pyridoxal in the intracellular. Pyridoxine:oxygen oxidoreductase (deaminating) (EC 1.1.3.12, 1.4.3.5), encoded by AMED_0030 or AMED_8441.
- H(+) + pyridoxal + NADPH <-> pyridoxine + NADP(+) in the intracellular. Pyridoxine:NADP+ 4-oxidoreductase (EC 1.1.1.65), encoded by AMED_0030 or AMED_8441.
- H(+) + pyridoxine 5'-phosphate(2-) + ADP <-> ATP + pyridoxine in the intracellular. ATP:pyridoxine 5'-phosphotransferase (EC 2.7.1.-, 2.7.1.35), no gene assigned.
- H(+) + pyridoxal 5'-phosphate + ADP <-> ATP + pyridoxal in the intracellular. ATP:pyridoxal 5'-phosphotransferase (EC 2.7.1.35), no gene assigned.
- H(+) + NADH(2-) + 4-pyridoxolactone <-> pyridoxal + NAD(+) in the intracellular. Pyridoxal:NAD+ 4-oxidoreductase (EC 1.1.1.107), encoded by MetaCyc_GCZN_212_MONOMER or MetaCyc_GCZN_1338_MONOMER or MetaCyc_GCZN_1342_MONOMER or MetaCyc_GCZN_2356_MONOMER or MetaCyc_GCZN_2421_MONOMER or MetaCyc_GCZN_3000_MONOMER or MetaCyc_GCZN_3118_MONOMER or MetaCyc_GCZN_3135_MONOMER or MetaCyc_GCZN_3370_MONOMER or MetaCyc_GCZN_3797_MONOMER or MetaCyc_GCZN_3997_MONOMER or MetaCyc_GCZN_4022_MONOMER or MetaCyc_GCZN_4910_MONOMER or MetaCyc_GCZN_5058_MONOMER or MetaCyc_GCZN_5308_MONOMER or MetaCyc_GCZN_5663_MONOMER or MetaCyc_GCZN_8154_MONOMER or MetaCyc_GCZN_9160_MONOMER or MetaCyc_GCZN_9255_MONOMER.
- 2 H(+) + NADH(2-) + (2S)-2-amino-3-oxo-4-(phosphonatooxy)butanoate <-> 4-(phosphonooxy)-L-threonine + NAD(+) in the intracellular. NAD-dependent threonine 4-phosphate dehydrogenase (EC 1.1.1.262), encoded by AMED_2339.
- H(+) + NADH(2-) + (R)-3-hydroxy-2-oxo-4-(phosphonatoooxy)butanoate <-> 4-O-phosphonato-D-erythronate(3-) + NAD(+) in the intracellular. 4-phospho-D-erythronate:NAD+ 2-oxidoreductase (EC 1.1.1.290), no gene assigned.
- H2O + D-erythrose 4-phosphate(2-) + NAD(+) <-> 2 H(+) + NADH(2-) + 4-O-phosphonato-D-erythronate(3-) in the intracellular. D-erythrose 4-phosphate:NAD+ oxidoreductase (EC 1.2.1.72), no gene assigned.
- H2O + 4-(phosphonooxy)-L-threonine <-> 4-hydroxy-L-threonine + phosphate in the intracellular. O-Phospho-4-hydroxy-L-threonine phospho-lyase (adding water) (EC 4.2.3.1), encoded by AMED_2023 or AMED_4603 or AMED_6687 or AMED_7794.
- 2-oxoglutarate + 4-(phosphonooxy)-L-threonine <-> (R)-3-hydroxy-2-oxo-4-(phosphonatoooxy)butanoate + L-glutamate in the intracellular. O-Phospho-4-hydroxy-L-threonine:2-oxoglutarate aminotransferase (EC 2.6.1.52), encoded by AMED_8460 or MetaCyc_GCZN_8387_MONOMER.
- H(+) + pyridoxal 5'-phosphate + 3 H2O + L-glutamate + phosphate <-> D-ribulose 5-phosphate(2-) + L-glutamine zwitterion + D-glyceraldehyde 3-phosphate in the intracellular. Pyridoxal 5-phosphate synthase (EC 4.3.3.6), encoded by AMED_5305 or AMED_5314.
- dioxygen + pyridoxine 5'-phosphate(2-) <-> pyridoxal 5'-phosphate + hydrogen peroxide in the intracellular. Pyridoxine 5-phosphate:oxygen oxidoreductase (EC 1.4.3.5), encoded by AMED_0030 or AMED_8441 or MetaCyc_GCZN_30_MONOMER or MetaCyc_GCZN_152_MONOMER or MetaCyc_GCZN_392_MONOMER or MetaCyc_GCZN_644_MONOMER or MetaCyc_GCZN_2274_MONOMER or MetaCyc_GCZN_2785_MONOMER or MetaCyc_GCZN_2871_MONOMER or MetaCyc_GCZN_3864_MONOMER or MetaCyc_GCZN_5505_MONOMER or MetaCyc_GCZN_6131_MONOMER or MetaCyc_GCZN_6507_MONOMER or MetaCyc_GCZN_6642_MONOMER or MetaCyc_GCZN_6895_MONOMER or MetaCyc_GCZN_7131_MONOMER or MetaCyc_GCZN_8033_MONOMER or MetaCyc_GCZN_8135_MONOMER or MetaCyc_GCZN_8368_MONOMER or MetaCyc_GCZN_8544_MONOMER or MetaCyc_GCZN_8609_MONOMER or MetaCyc_GCZN_8610_MONOMER or MetaCyc_GCZN_8841_MONOMER or MetaCyc_GCZN_8911_MONOMER or MetaCyc_GCZN_9052_MONOMER.
- H(+) + pyridoxamine 5'-phosphate(1-) + ADP <-> ATP + pyridoxaminium(1+) in the intracellular. ATP:pyridoxal 5'-phosphotransferase (EC 2.7.1.35), no gene assigned.
- H(+) + 2 H2O + pyridoxine 5'-phosphate(2-) + phosphate <-> 3-ammonio-2-oxopropyl phosphate(1-) + 1-deoxy-D-xylulose 5-phosphate(2-) in the intracellular. pyridoxine 5'-phosphate synthase (EC 2.6.99.2), no gene assigned.
- 2 H(+) + (2S)-2-amino-3-oxo-4-(phosphonatooxy)butanoate <-> 3-ammonio-2-oxopropyl phosphate(1-) + CO(2) in the intracellular. R07406 (EC 1.1.1.262), no gene assigned.